SRR9206468.asm1 (Gibbons-Lab/2021_microbiome_course_data): Aromatic Compounds Degradation, B Ketoadipate pathway
Organism: an organism or community that the file does not name
5 reactions.
The model file names no subsystems; reactions are grouped by the subsystem or pathway that their identifiers have in BiGG, VMH, KEGG or MetaCyc, so a group may be only a fragment of its pathway.

- 3-Dehydroshikimate => 3,4-Dihydroxybenzoate + H2O in the cytosol. Dehydroshikimate dehydratase (EC 4.2.1.118), no gene assigned.
- 3,4-Dihydroxybenzoate + O2 => Cis,cis-Butadiene-1,2,4-tricarboxylate + 2 H+ in the cytosol. Protocatechuate 3 4 dioxygenase (EC 1.13.11.3), no gene assigned.
- Cis,cis-Butadiene-1,2,4-tricarboxylate + H+ => 4-Carboxymuconolactone in the cytosol. 3 carboxy cis cis muconate cycloisomerase (EC 5.5.1.2), no gene assigned.
- 5-Oxo-4,5-dihydrofuran-2-acetate + H2O => 3-Oxoadipate + H+ in the cytosol. 3-oxoadipate enol-lactone hydrolase (EC 3.1.1.24), no gene assigned.
- 3-Oxoadipate + Succinyl-CoA => 3-Oxoadipyl-CoA + Succinate in the cytosol. 3-oxoadipate CoA-transferase (EC 2.8.3.6), no gene assigned.